283734.2283 (emmamglass/PATHGENN): beta-Alanine metabolism
Organism: Staphylococcus pseudintermedius
6 reactions and 8 genes.
The model file names no subsystems; reactions are grouped by the subsystem or pathway that their identifiers have in BiGG, VMH, KEGG or MetaCyc, so a group may be only a fragment of its pathway.
The model names genes by KEGG entries, such as sdp:NCTC12225_00250. These are probably homologs, not this organism's own genes.

- 3-Oxopropanoate + NAD + CoA <=> NADH + CO2 + Acetyl-CoA in the cytosol. 3-Oxopropanoate:NAD+ oxidoreductase (decarboxylating, (EC 1.2.1.18, 1.2.1.27), encoded by sdp:NCTC12225_00250.
- NADP + CoA + 3-Oxopropanoate <=> NADPH + CO2 + Acetyl-CoA in the cytosol. 3-Oxopropanoate:NADP+ oxidoreductase (decarboxylating, (EC 1.2.1.18), encoded by sdp:NCTC12225_00250.
- 3-Aminopropanal + H2O + NAD <=> NADH + 2 H+ + beta-Alanine in the cytosol. 3-aminopropanal:NAD+ oxidoreductase (EC 1.2.1.-, 1.2.1.19, 1.2.1.3), encoded by ssd:SPSINT_2083 or ssd:SPSINT_1673 or ssd:SPSINT_1785 or sld:T261_0279.
- beta-Alanine + Pantoate + ATP => PAN + PPi + AMP + 2 H+ in the cytosol. Pantoate:Beta-Alanine Ligase (Amp-Forming) (EC 6.3.2.1), encoded by ssd:SPSINT_0097.
- L-Aspartate + H+ => beta-Alanine + CO2 in the cytosol. L-Aspartate 1-Carboxy-Lyase (Beta-Alanine-Forming) (EC 4.1.1.11, 4.1.1.15), encoded by sdt:SPSE_2372.
- 3-Hydroxypropanoyl-CoA <=> H2O + Acrylyl-CoA in the cytosol. 3-Hydroxypropionyl-CoA hydro-lyase (EC 4.2.1.116, 4.2.1.17), encoded by dex:HWD60_13890.